Biosynthesis of secondary metabolites - Brevibacterium koreense (part 2 of 2)
KEGG pathway bkr01110
Organism: Brevibacterium koreense (Prokaryotes > Bacteria > Actinomycetota > Brevibacterium)
Projected from a reference pathway through KEGG orthologs, so not all of it need apply to this organism.

Further reactions:
  Pyruvate <=> Phosphoenolpyruvate. ATP + Pyruvate <=> ADP + Phosphoenolpyruvate (R00200, EC 2.7.1.40). Catalysed by pyruvate kinase: pyk (AAFP32_08795).
  Pyruvate <=> Acetyl-CoA. Pyruvate + CoA + NAD+ <=> Acetyl-CoA + CO2 + NADH + H+ (R00209, EC 1.2.1.104). Catalysed by pyruvate dehydrogenase E1 component: AAFP32_00165, aceE (AAFP32_03285), aceE (AAFP32_07845); dihydrolipoyl dehydrogenase: lpdA; pyruvate dehydrogenase E2 component (dihydrolipoyllysine-residue acetyltransferase): sucB (AAFP32_08020).
  Oxaloacetate <=> Phosphoenolpyruvate. GTP + Oxaloacetate <=> GDP + Phosphoenolpyruvate + CO2 (R00431, EC 4.1.1.32). Catalysed by phosphoenolpyruvate carboxykinase (GTP): AAFP32_14390.
  Oxaloacetate <=> Phosphoenolpyruvate. ITP + Oxaloacetate <=> IDP + Phosphoenolpyruvate + CO2 (R00726, EC 4.1.1.32). Catalysed by phosphoenolpyruvate carboxykinase (GTP): AAFP32_14390.
  Sinapyl alcohol <=> Syringyl lignin (R03919, EC 1.11.1.21). Catalysed by catalase-peroxidase: katG (AAFP32_04770).
  Dopamine <=> 3,4-Dihydroxyphenylacetaldehyde. Dopamine + H2O + Oxygen <=> 3,4-Dihydroxyphenylacetaldehyde + Ammonia + Hydrogen peroxide (R04300, EC 1.4.3.21). Catalysed by primary-amine oxidase: AAFP32_02760.
  L-Tyrosine <=> 3-(4-Hydroxyphenyl)pyruvate. L-Tyrosine + 2-Oxoglutarate <=> 3-(4-Hydroxyphenyl)pyruvate + L-Glutamate (R00734, EC 2.6.1.9). Catalysed by histidinol-phosphate aminotransferase: AAFP32_03315, AAFP32_10385, AAFP32_11895.
  Coniferyl alcohol <=> Guaiacyl lignin (R02596, EC 1.11.1.21). Catalysed by catalase-peroxidase: katG.
  4-Coumaryl alcohol <=> p-Hydroxyphenyl lignin (R04007, EC 1.11.1.21). Catalysed by catalase-peroxidase: katG.
  Isopentenyl diphosphate + Geranyl diphosphate <=> 2-cis,6-trans-Farnesyl diphosphate. Geranyl diphosphate + Isopentenyl diphosphate <=> 2-cis,6-trans-Farnesyl diphosphate + Diphosphate (R08528, EC 2.5.1.68). Catalysed by short-chain Z-isoprenyl diphosphate synthase: AAFP32_06240.
  Dimethylallyl diphosphate <=> tRNA containing 6-isopentenyladenosine. Dimethylallyl diphosphate + tRNA adenine <=> Diphosphate + tRNA containing 6-isopentenyladenosine (R01122, EC 2.5.1.75). Catalysed by tRNA dimethylallyltransferase: miaA (AAFP32_10430).
  Dimethylallyl diphosphate <=> 1-Hydroxy-2-methyl-2-butenyl 4-diphosphate. Dimethylallyl diphosphate + 2 Oxidized ferredoxin + H2O <=> 1-Hydroxy-2-methyl-2-butenyl 4-diphosphate + 2 Reduced ferredoxin + 2 H+ (R08210, EC 1.17.7.4). Catalysed by 4-hydroxy-3-methylbut-2-en-1-yl diphosphate reductase: AAFP32_06280.
  Diacetyl <=> (S)-Acetoin. Diacetyl + NADH + H+ <=> (S)-Acetoin + NAD+ (R09078, EC 1.1.1.304). Catalysed by meso-butanediol dehydrogenase / (S,S)-butanediol dehydrogenase / diacetyl reductase: AAFP32_00615.
  L-Valine <=> 3-Methyl-2-oxobutanoic acid. L-Valine + Pyruvate <=> 3-Methyl-2-oxobutanoic acid + L-Alanine (R01215, EC 2.6.1.66). Catalysed by alanine-synthesizing transaminase: AAFP32_16010.
  2-Oxoglutarate <=> Succinyl-CoA. 2-Oxoglutarate + CoA + NAD+ <=> Succinyl-CoA + CO2 + NADH + H+ (R08549, EC 1.2.1.105). Catalysed by dihydrolipoyl dehydrogenase: lpdA; multifunctional 2-oxoglutarate metabolism enzyme: AAFP32_07080.
  L-Glutamate <=> 2-Oxoglutarate. 2 L-Glutamate + NADP+ <=> L-Glutamine + 2-Oxoglutarate + NADPH + H+ (R00114, EC 1.4.1.13). Catalysed by glutamate synthase (NADPH) large chain: gltB (AAFP32_08805); glutamate synthase (NADPH) small chain: AAFP32_08800.
  L-Glutamate <=> L-Glutamyl 5-phosphate. ATP + L-Glutamate <=> ADP + L-Glutamyl 5-phosphate (R00239, EC 2.7.2.11). Catalysed by glutamate 5-kinase: proB (AAFP32_07475).
  L-Glutamate <=> N-Acetyl-L-glutamate. Acetyl-CoA + L-Glutamate <=> CoA + N-Acetyl-L-glutamate (R00259, EC 2.3.1.1). Catalysed by amino-acid N-acetyltransferase: AAFP32_04120; glutamate N-acetyltransferase / amino-acid N-acetyltransferase: argJ (AAFP32_10080); N-acetylglutamate synthase: AAFP32_06820.
  N-Acetyl-L-glutamate <=> N-Acetyl-L-glutamate 5-phosphate. ATP + N-Acetyl-L-glutamate <=> ADP + N-Acetyl-L-glutamate 5-phosphate (R02649, EC 2.7.2.8). Catalysed by acetylglutamate kinase: argB (AAFP32_10075).
  L-Glutamate + L-Aspartate 4-semialdehyde <=> 2-Oxoglutarate + L-2,4-Diaminobutanoate (R06977, EC 2.6.1.76). Catalysed by diaminobutyrate-2-oxoglutarate transaminase: ectB (AAFP32_01495).
  Links L-2,4-Diaminobutanoate and 1,3-Diaminopropane. L-2,4-Diaminobutanoate <=> 1,3-Diaminopropane + CO2 (R07650, EC 4.1.1.86). Catalysed by L-2,4-diaminobutyrate decarboxylase: AAFP32_12575.
  Uroporphyrinogen I <=> Coproporphyrinogen I. Uroporphyrinogen I <=> Coproporphyrinogen I + 4 CO2 (R04972, EC 4.1.1.37). Catalysed by uroporphyrinogen decarboxylase: hemE.
  Coproporphyrinogen III <=> Coproporphyrin III. Coproporphyrinogen III + 3 Oxygen <=> Coproporphyrin III + 3 Hydrogen peroxide (R04178, EC 1.3.3.15). Catalysed by protoporphyrinogen/coproporphyrinogen III oxidase: hemG.
  Heme <=> Heme O. Heme + H2O + trans,trans-Farnesyl diphosphate <=> Heme O + Diphosphate (R07411, EC 2.5.1.141). Catalysed by heme o synthase: AAFP32_08665.
  Heme O <=> Heme A. Heme O + H2O + 2 Acceptor <=> Heme A + 2 Reduced acceptor (R07412, EC 1.17.99.9). Catalysed by heme a synthase: AAFP32_08650.
  Heme <=> Biliverdin. Heme + 6 Reduced ferredoxin + 3 Oxygen + 6 H+ <=> Biliverdin + Fe2+ + CO + 6 Oxidized ferredoxin + 3 H2O (R11579, EC 1.14.15.20). Catalysed by heme oxygenase (biliverdin-producing, ferredoxin): AAFP32_12290.
  3-Phospho-D-glycerate <=> 3-Phospho-D-glyceroyl phosphate. ATP + 3-Phospho-D-glycerate <=> ADP + 3-Phospho-D-glyceroyl phosphate (R01512, EC 2.7.2.3). Catalysed by phosphoglycerate kinase: AAFP32_08695.
  3-Phospho-D-glycerate <=> 3-Phosphonooxypyruvate. 3-Phospho-D-glycerate + NAD+ <=> 3-Phosphonooxypyruvate + NADH + H+ (R01513, EC 1.1.1.95). Catalysed by D-3-phosphoglycerate dehydrogenase / 2-oxoglutarate reductase: serA (AAFP32_11130).
  L-Serine <=> Pyruvate. L-Serine <=> Pyruvate + Ammonia (R00220, EC 4.3.1.17, 4.3.1.19). Catalysed by L-serine dehydratase: AAFP32_01485; threonine dehydratase: AAFP32_00315, ilvA (AAFP32_14500).
  L-Serine <=> O-Phospho-L-serine. O-Phospho-L-serine + H2O <=> L-Serine + Orthophosphate (R00582, EC 3.1.3.3). Catalysed by phosphoserine phosphatase: serB (AAFP32_08555).
  O-Phospho-L-serine <=> 3-Phosphonooxypyruvate. O-Phospho-L-serine + 2-Oxoglutarate <=> 3-Phosphonooxypyruvate + L-Glutamate (R04173, EC 2.6.1.52). Catalysed by phosphoserine aminotransferase: serC (AAFP32_13620).
  2-(2'-Methylthio)ethylmalic acid <=> 3-(2'-Methylthio)ethylmalic acid (R08620, EC 4.2.1.170). Catalysed by 3-isopropylmalate/(R)-2-methylmalate dehydratase large subunit: leuC.
  2-Oxo-5-methylthiopentanoic acid <=> Homomethionine. 2-Oxo-5-methylthiopentanoic acid + L-Amino acid <=> Homomethionine + 2-Oxo acid (R08622, EC 2.6.1.-). Catalysed by branched-chain amino acid aminotransferase: AAFP32_11110.
  L-Homocysteine <=> L-Methionine. Betaine + L-Homocysteine <=> N,N-Dimethylglycine + L-Methionine (R02821, EC 2.1.1.5). Catalysed by betaine-homocysteine S-methyltransferase: AAFP32_12220.
  L-Homocysteine <=> L-Methionine. 5-Methyltetrahydropteroyltri-L-glutamate + L-Homocysteine <=> Tetrahydropteroyltri-L-glutamate + L-Methionine (R04405, EC 2.1.1.14). Catalysed by 5-methyltetrahydropteroyltriglutamate--homocysteine methyltransferase: AAFP32_02455.
  L-Homocysteine <=> L-Methionine. S-Methyl-L-methionine + L-Homocysteine <=> 2 L-Methionine (R11063, EC 2.1.1.10). Catalysed by homocysteine S-methyltransferase: mmuM (AAFP32_03330).
  D-Glycerate <=> 2-Phospho-D-glycerate. D-Glycerate + ATP <=> 2-Phospho-D-glycerate + ADP (R08572, EC 2.7.1.165). Catalysed by glycerate 2-kinase: AAFP32_03265.
  2-Phospho-D-glycerate <=> Phosphoenolpyruvate. 2-Phospho-D-glycerate <=> Phosphoenolpyruvate + H2O (R00658, EC 4.2.1.11). Catalysed by enolase 1/2/3: eno (AAFP32_05245).
  2-Phospho-D-glycerate <=> 3-Phospho-D-glycerate (R01518, EC 5.4.2.11). Catalysed by 2,3-bisphosphoglycerate-dependent phosphoglycerate mutase: AAFP32_13975.
  Ammonia <=> L-Glutamine. L-Glutamine + H2O <=> L-Glutamate + Ammonia (R00256, EC 3.5.1.2, 6.3.5.5). Catalysed by glutaminase: AAFP32_11420; carbamoyl-phosphate synthase large subunit: carB, AAFP32_15030; carbamoyl-phosphate synthase small subunit: carA; phosphoribosylformylglycinamidine synthase subunit PurQ / glutaminase: purQ (AAFP32_02530).
  L-Proline <=> (S)-1-Pyrroline-5-carboxylate. L-Proline + NAD+ <=> (S)-1-Pyrroline-5-carboxylate + NADH + H+ (R01248, EC 1.5.1.2). Catalysed by pyrroline-5-carboxylate reductase: proC (AAFP32_04260), AAFP32_12810.
  L-Proline <=> (S)-1-Pyrroline-5-carboxylate. L-Proline + NADP+ <=> (S)-1-Pyrroline-5-carboxylate + NADPH + H+ (R01251, EC 1.5.1.2). Catalysed by pyrroline-5-carboxylate reductase: proC, AAFP32_12810.
  L-Proline <=> (S)-1-Pyrroline-5-carboxylate. L-Proline + Quinone <=> (S)-1-Pyrroline-5-carboxylate + Hydroquinone (R01253, EC 1.5.5.2). Catalysed by RHH-type transcriptional regulator, proline utilization regulon repressor / proline dehydrogenase / delta 1-pyrroline-5-carboxylate dehydrogenase: AAFP32_03090.
  ATP + Glycerol <=> ADP + sn-Glycerol 3-phosphate (R00847, EC 2.7.1.30). Catalysed by glycerol kinase: glpK (AAFP32_04250).
  Links sn-Glycerol 3-phosphate and Glycerol. sn-Glycerol 3-phosphate + H2O <=> Glycerol + Orthophosphate (R00841, EC 3.1.3.21). Catalysed by glycerol-1-phosphatase: AAFP32_09980.
  Links D-Glyceraldehyde and D-Glycerate. D-Glyceraldehyde + NAD+ + H2O <=> D-Glycerate + NADH + H+ (R01752, EC 1.2.1.3). Catalysed by aldehyde dehydrogenase (NAD+): AAFP32_02585, AAFP32_13755.
  Phosphatidate <=> CDP-diacylglycerol. CTP + Phosphatidate <=> Diphosphate + CDP-diacylglycerol (R01799, EC 2.7.7.41). Catalysed by phosphatidate cytidylyltransferase: AAFP32_10730.
  Phosphatidate <=> 1-Acyl-sn-glycerol 3-phosphate. Phosphatidate + CoA <=> 1-Acyl-sn-glycerol 3-phosphate + Acyl-CoA (R02241, EC 2.3.1.51). Catalysed by 1-acyl-sn-glycerol-3-phosphate acyltransferase: AAFP32_08135.
  ADP <=> ATP. ATP + NDP <=> ADP + Nucleoside triphosphate (R00331, EC 2.7.4.6). Catalysed by nucleoside-diphosphate kinase: ndk (AAFP32_07430).
  L-Glutamate 5-semialdehyde <=> L-Glutamyl 5-phosphate. L-Glutamate 5-semialdehyde + Orthophosphate + NADP+ <=> L-Glutamyl 5-phosphate + NADPH + H+ (R03313, EC 1.2.1.41). Catalysed by glutamate-5-semialdehyde dehydrogenase: AAFP32_07480.
  N-Acetyl-L-glutamate 5-semialdehyde <=> N-Acetyl-L-glutamate 5-phosphate. N-Acetyl-L-glutamate 5-semialdehyde + Orthophosphate + NADP+ <=> N-Acetyl-L-glutamate 5-phosphate + NADPH + H+ (R03443, EC 1.2.1.38). Catalysed by N-acetyl-gamma-glutamyl-phosphate reductase: argC (AAFP32_10085).
  N-Methylputrescine <=> 1-Methylpyrrolinium. N-Methylputrescine + Oxygen + H+ <=> 1-Methylpyrrolinium + Hydrogen peroxide + Ammonia (R04027, EC 1.4.3.21). Catalysed by primary-amine oxidase: AAFP32_02760.
  S-Adenosylmethioninamine + Putrescine <=> Spermidine. S-Adenosylmethioninamine + Putrescine <=> 5'-Methylthioadenosine + Spermidine (R01920, EC 2.5.1.16). Catalysed by spermidine synthase: AAFP32_03620.
  sn-Glycerol 3-phosphate <=> Glycerone phosphate. sn-Glycerol 3-phosphate + NAD+ <=> Glycerone phosphate + NADH + H+ (R00842, EC 1.1.1.94). Catalysed by glycerol-3-phosphate dehydrogenase (NAD(P)+): AAFP32_10955.
  sn-Glycerol 3-phosphate <=> Glycerone phosphate. sn-Glycerol 3-phosphate + NADP+ <=> Glycerone phosphate + NADPH + H+ (R00844, EC 1.1.1.94). Catalysed by glycerol-3-phosphate dehydrogenase (NAD(P)+): AAFP32_10955.
  sn-Glycerol 3-phosphate <=> Glycerone phosphate. sn-Glycerol 3-phosphate + FAD <=> Glycerone phosphate + FADH2 (R00848, EC 1.1.5.3). Catalysed by glycerol-3-phosphate dehydrogenase: AAFP32_04240.
  D-Ribulose 5-phosphate <=> D-Xylulose 5-phosphate (R01529, EC 5.1.3.1). Catalysed by ribulose-phosphate 3-epimerase: rpe (AAFP32_08885).
  2-Polyprenyl-6-methoxy-1,4-benzoquinone <=> 2-Polyprenyl-3-methyl-6-methoxy-1,4-benzoquinone. 2-Polyprenyl-6-methoxy-1,4-benzoquinone + S-Adenosyl-L-methionine <=> 2-Polyprenyl-3-methyl-6-methoxy-1,4-benzoquinone + S-Adenosyl-L-homocysteine (R08774). Catalysed by demethylmenaquinone methyltransferase / 2-methoxy-6-polyprenyl-1,4-benzoquinol methylase: AAFP32_04420.
  D-Fructose 6-phosphate <=> D-Fructose 1,6-bisphosphate. ATP + D-Fructose 6-phosphate <=> ADP + D-Fructose 1,6-bisphosphate (R00756, EC 2.7.1.11). Catalysed by ATP-dependent phosphofructokinase / diphosphate-dependent phosphofructokinase: AAFP32_04735.
  D-Fructose 1,6-bisphosphate <=> Glycerone phosphate + D-Glyceraldehyde 3-phosphate (R01068, EC 4.1.2.13). Catalysed by fructose-bisphosphate aldolase, class II: fbaA (AAFP32_14915).
  D-Glyceraldehyde 3-phosphate <=> Glycerone phosphate (R01015, EC 5.3.1.1). Catalysed by triosephosphate isomerase (TIM): tpiA (AAFP32_08690).
  D-Glyceraldehyde 3-phosphate <=> 3-Phospho-D-glyceroyl phosphate. D-Glyceraldehyde 3-phosphate + Orthophosphate + NAD+ <=> 3-Phospho-D-glyceroyl phosphate + NADH + H+ (R01061, EC 1.2.1.12). Catalysed by glyceraldehyde 3-phosphate dehydrogenase (phosphorylating): gap (AAFP32_08700), AAFP32_09290, gap (AAFP32_14300).
  D-Glyceraldehyde 3-phosphate + D-Fructose 6-phosphate <=> D-Erythrose 4-phosphate + D-Xylulose 5-phosphate. D-Fructose 6-phosphate + D-Glyceraldehyde 3-phosphate <=> D-Erythrose 4-phosphate + D-Xylulose 5-phosphate (R01067, EC 2.2.1.1). Catalysed by transketolase: tkt (AAFP32_08670).
  D-Glyceraldehyde 3-phosphate + Sedoheptulose 7-phosphate <=> D-Xylulose 5-phosphate + D-Ribose 5-phosphate. Sedoheptulose 7-phosphate + D-Glyceraldehyde 3-phosphate <=> D-Ribose 5-phosphate + D-Xylulose 5-phosphate (R01641, EC 2.2.1.1). Catalysed by transketolase: tkt.
  D-Ribose 5-phosphate <=> 5-Phospho-alpha-D-ribose 1-diphosphate. ATP + D-Ribose 5-phosphate <=> AMP + 5-Phospho-alpha-D-ribose 1-diphosphate (R01049, EC 2.7.6.1). Catalysed by ribose-phosphate pyrophosphokinase: AAFP32_05195.
  D-Ribose 5-phosphate <=> D-Ribulose 5-phosphate (R01056, EC 5.3.1.6). Catalysed by ribose 5-phosphate isomerase B: AAFP32_07330.
  D-Glyceraldehyde 3-phosphate + Sedoheptulose 7-phosphate <=> D-Erythrose 4-phosphate + D-Fructose 6-phosphate. Sedoheptulose 7-phosphate + D-Glyceraldehyde 3-phosphate <=> D-Erythrose 4-phosphate + D-Fructose 6-phosphate (R08575, EC 2.2.1.2). Catalysed by transaldolase: tal (AAFP32_08675).
  D-Fructose 6-phosphate <=> D-Fructose 1,6-bisphosphate. D-Fructose 1,6-bisphosphate + H2O <=> D-Fructose 6-phosphate + Orthophosphate (R00762, EC 3.1.3.11). Catalysed by fructose-1,6-bisphosphatase II: glpX (AAFP32_06260).
  D-Fructose 6-phosphate <=> D-Fructose 1,6-bisphosphate. Diphosphate + D-Fructose 6-phosphate <=> Orthophosphate + D-Fructose 1,6-bisphosphate (R00764, EC 2.7.1.90). Catalysed by ATP-dependent phosphofructokinase / diphosphate-dependent phosphofructokinase: AAFP32_04735.
  L-2-Aminoadipate <=> 2-Oxoadipate. L-2-Aminoadipate + 2-Oxoglutarate <=> 2-Oxoadipate + L-Glutamate (R01939, EC 2.6.1.39). Catalysed by 2-aminoadipate transaminase: AAFP32_02315, AAFP32_02650.
  2-Oxoadipate <=> Glutaryl-CoA. 2-Oxoadipate + CoA + NAD+ <=> Glutaryl-CoA + CO2 + NADH + H+ (R01933, EC 1.2.1.-). Catalysed by dihydrolipoyl dehydrogenase: lpdA.
  Glutaryl-CoA <=> Crotonoyl-CoA. Glutaryl-CoA + Electron-transferring flavoprotein <=> Crotonoyl-CoA + Reduced electron-transferring flavoprotein + CO2 (R02488, EC 1.3.8.6). Catalysed by glutaryl-CoA dehydrogenase: AAFP32_02795, AAFP32_10705.
  Indole <=> L-Tryptophan. L-Serine + Indole <=> L-Tryptophan + H2O (R00674, EC 4.2.1.20). Catalysed by tryptophan synthase alpha chain: trpA; tryptophan synthase beta chain: trpB.
  L-Arginine <=> Agmatine. L-Arginine <=> Agmatine + CO2 (R00566, EC 4.1.1.19). Catalysed by arginine decarboxylase: AAFP32_00280, AAFP32_16020.
  Agmatine <=> N-Carbamoylputrescine. Agmatine + H2O <=> N-Carbamoylputrescine + Ammonia (R01416, EC 3.5.3.12). Catalysed by agmatine deiminase: AAFP32_15215.
  Propanoyl-CoA <=> (S)-Methylmalonyl-CoA. ATP + Propanoyl-CoA + HCO3- <=> ADP + Orthophosphate + (S)-Methylmalonyl-CoA (R01859, EC 6.4.1.3). Catalysed by acetyl-CoA/propionyl-CoA/long-chain acyl-CoA carboxylase, biotin carboxylase, biotin carboxyl carrier protein: AAFP32_06195, AAFP32_11510; propionyl-CoA/long-chain acyl-CoA carboxylase carboxyl transferase subunit: AAFP32_05915.
  Prephenate <=> 3-(4-Hydroxyphenyl)pyruvate. Prephenate + NAD+ <=> 3-(4-Hydroxyphenyl)pyruvate + CO2 + NADH + H+ (R01728, EC 1.3.1.12). Catalysed by prephenate dehydrogenase: AAFP32_09890.
  Isocitrate <=> Oxalosuccinate. Isocitrate + NADP+ <=> Oxalosuccinate + NADPH + H+ (R01899, EC 1.1.1.42). Catalysed by isocitrate dehydrogenase: AAFP32_06750.
  Oxalosuccinate <=> 2-Oxoglutarate. Oxalosuccinate <=> 2-Oxoglutarate + CO2 (R00268, EC 1.1.1.42). Catalysed by isocitrate dehydrogenase: AAFP32_06750.
  (S)-Malate <=> Oxaloacetate. (S)-Malate + Quinone <=> Oxaloacetate + Hydroquinone (R00361, EC 1.1.5.4). Catalysed by malate dehydrogenase (quinone): AAFP32_03310.
  (S)-Malate <=> Fumarate. (S)-Malate <=> Fumarate + H2O (R01082, EC 4.2.1.2). Catalysed by fumarate hydratase, class I: AAFP32_00855; fumarate hydratase, class II: AAFP32_06250.
  D-Glucose 1-phosphate <=> alpha-D-Glucose 6-phosphate (R00959, EC 5.4.2.2). Catalysed by phosphoglucomutase: pgm (AAFP32_01625).
  alpha-D-Glucose 6-phosphate <=> beta-D-Glucose 6-phosphate (R02739, EC 5.3.1.9). Catalysed by glucose-6-phosphate isomerase: AAFP32_08680.
  alpha-D-Glucose 6-phosphate <=> beta-D-Fructose 6-phosphate (R02740, EC 5.3.1.9). Catalysed by glucose-6-phosphate isomerase: AAFP32_08680.
  alpha-D-Glucose 6-phosphate <=> D-Fructose 6-phosphate (R13199, EC 5.3.1.9). Catalysed by glucose-6-phosphate isomerase: AAFP32_08680.
  D-Glucose 1-phosphate <=> D-Glucose 6-phosphate (R08639, EC 5.4.2.2). Catalysed by phosphoglucomutase: pgm.
  D-Glucose 6-phosphate <=> D-Fructose 6-phosphate (R00771, EC 5.3.1.9). Catalysed by glucose-6-phosphate isomerase: AAFP32_08680.
  D-Glucose 6-phosphate <=> 1D-myo-Inositol 3-phosphate (R07324, EC 5.5.1.4). Catalysed by myo-inositol-1-phosphate synthase: AAFP32_05350.
  1D-myo-Inositol 3-phosphate <=> myo-Inositol. 1D-myo-Inositol 3-phosphate + H2O <=> myo-Inositol + Orthophosphate (R01187, EC 3.1.3.25). Catalysed by myo-inositol-1(or 4)-monophosphatase: AAFP32_01400.
  L-Homoserine <=> O-Succinyl-L-homoserine. Succinyl-CoA + L-Homoserine <=> CoA + O-Succinyl-L-homoserine (R01777, EC 2.3.1.46). Catalysed by homoserine O-acetyltransferase/O-succinyltransferase: AAFP32_08465, AAFP32_14285.
  O-Succinyl-L-homoserine <=> Succinate + L-Cystathionine. O-Succinyl-L-homoserine + L-Cysteine <=> L-Cystathionine + Succinate (R03260, EC 2.5.1.48). Catalysed by cystathionine gamma-synthase: AAFP32_13495, AAFP32_14850.
  Succinate <=> Succinyl-CoA. ATP + Succinate + CoA <=> ADP + Orthophosphate + Succinyl-CoA (R00405, EC 6.2.1.5). Catalysed by succinyl-CoA synthetase alpha subunit: sucD (AAFP32_11580); succinyl-CoA synthetase beta subunit: sucC (AAFP32_11585).
  Succinate <=> Fumarate. Quinone + Succinate <=> Hydroquinone + Fumarate (R02164, EC 1.3.5.1). Catalysed by succinate dehydrogenase flavoprotein subunit: sdhA (AAFP32_11645); succinate dehydrogenase iron-sulfur subunit: AAFP32_11650; succinate dehydrogenase cytochrome b subunit: sdhC (AAFP32_11635); succinate dehydrogenase membrane anchor subunit: AAFP32_11640.
  Succinate <=> Succinyl-CoA. Succinyl-CoA + Acetate <=> Acetyl-CoA + Succinate (R10343, EC 2.8.3.18). Catalysed by succinyl-CoA:acetate CoA-transferase: AAFP32_05730.
  L-Threonine <=> Glycine. L-Threonine <=> Glycine + Acetaldehyde (R00751, EC 4.1.2.48). Catalysed by threonine aldolase: AAFP32_11575.
  L-Threonine <=> 2-Oxobutanoate. L-Threonine <=> 2-Oxobutanoate + Ammonia (R00996, EC 4.3.1.19). Catalysed by threonine dehydratase: AAFP32_00315, ilvA.
  gamma-Carotene <=> Chlorobactene. gamma-Carotene + 2 Acceptor <=> Chlorobactene + 2 Reduced acceptor (R07541, EC 1.3.99.39). Catalysed by carotenoid phi-ring synthase / carotenoid chi-ring synthase: AAFP32_13140.
  beta-Citronellol <=> (R)-(+)-Citronellal. beta-Citronellol + NAD+ <=> (R)-(+)-Citronellal + NADH + H+ (R10125, EC 1.1.1.-). Catalysed by citronellol/citronellal dehydrogenase: AAFP32_01115.
  Penicillin <=> 6-Aminopenicillanate. Penicillin + H2O <=> Carboxylate + 6-Aminopenicillanate (R02170, EC 3.5.1.11). Catalysed by penicillin G amidase: AAFP32_09410.
  Penicillin <=> Penicilloic acid. Penicillin + H2O <=> Penicilloic acid (R06363, EC 3.5.2.6). Catalysed by beta-lactamase class A: AAFP32_14080.
  Fe-coproporphyrin III <=> Coproporphyrin III. Fe-coproporphyrin III + 2 H+ <=> Coproporphyrin III + Fe2+ (R11329, EC 4.99.1.9). Catalysed by protoporphyrin/coproporphyrin ferrochelatase: AAFP32_09550.
  Aminofructose 6-phosphate <=> Iminoerythrose 4-phosphate. Aminofructose 6-phosphate + D-Ribose 5-phosphate <=> Iminoerythrose 4-phosphate + Sedoheptulose 7-phosphate (R06590, EC 2.2.1.1). Catalysed by transketolase: tkt.
  Cadaverine <=> 5-Aminopentanal. Cadaverine + H2O + Oxygen <=> 5-Aminopentanal + Ammonia + Hydrogen peroxide (R06740, EC 1.4.3.21). Catalysed by primary-amine oxidase: AAFP32_02760.
  AMP <=> ADP. ATP + AMP <=> 2 ADP (R00127, EC 2.7.4.3). Catalysed by adenylate kinase: AAFP32_04905.
  IMP <=> 1-(5'-Phosphoribosyl)-5-formamido-4-imidazolecarboxamide. IMP + H2O <=> 1-(5'-Phosphoribosyl)-5-formamido-4-imidazolecarboxamide (R01127, EC 3.5.4.10). Catalysed by phosphoribosylaminoimidazolecarboxamide formyltransferase / IMP cyclohydrolase: purH (AAFP32_05160).
  IMP <=> Xanthosine 5'-phosphate. IMP + NAD+ + H2O <=> Xanthosine 5'-phosphate + NADH + H+ (R01130, EC 1.1.1.205). Catalysed by IMP dehydrogenase: AAFP32_12455, guaB (AAFP32_12580).
  Xanthosine 5'-phosphate <=> Xanthine. Xanthosine 5'-phosphate + Diphosphate <=> Xanthine + 5-Phospho-alpha-D-ribose 1-diphosphate (R02142, EC 2.4.2.8). Catalysed by hypoxanthine phosphoribosyltransferase: hpt (AAFP32_04055).
  Xanthosine 5'-phosphate <=> Xanthosine. Xanthosine 5'-phosphate + H2O <=> Xanthosine + Orthophosphate (R02719, EC 3.1.3.5). Catalysed by 5'-nucleotidase: AAFP32_03970.
  Xanthosine <=> Xanthine. Xanthosine + H2O <=> Xanthine + D-Ribose (R02143, EC 3.2.2.1). Catalysed by purine nucleosidase: AAFP32_06435.
  Xanthosine <=> Xanthine. Xanthosine + Orthophosphate <=> Xanthine + alpha-D-Ribose 1-phosphate (R02297, EC 2.4.2.1). Catalysed by purine-nucleoside phosphorylase: AAFP32_12160.
  L-Asparagine <=> L-Aspartate. L-Asparagine + H2O <=> L-Aspartate + Ammonia (R00485, EC 3.5.1.1). Catalysed by L-asparaginase: AAFP32_14805.
  N-Acetylornithine <=> L-Ornithine. N-Acetylornithine + H2O <=> Acetate + L-Ornithine (R00669, EC 3.5.1.16). Catalysed by acetylornithine deacetylase: AAFP32_05735, argE (AAFP32_16280).
  Ethanol <=> Acetaldehyde. Ethanol + NADP+ <=> Acetaldehyde + NADPH + H+ (R00746, EC 1.1.1.2). Catalysed by alcohol dehydrogenase (NADP+): AAFP32_00055.
  Ethanol <=> Acetaldehyde. Ethanol + NAD+ <=> Acetaldehyde + NADH + H+ (R00754, EC 1.1.1.1). Catalysed by alcohol dehydrogenase, propanol-preferring: adhP (AAFP32_04690), AAFP32_11055, AAFP32_14290.
  5-Phosphoribosylamine <=> 5-Phospho-alpha-D-ribose 1-diphosphate. 5-Phosphoribosylamine + Diphosphate + L-Glutamate <=> L-Glutamine + 5-Phospho-alpha-D-ribose 1-diphosphate + H2O (R01072, EC 2.4.2.14). Catalysed by amidophosphoribosyltransferase: purF (AAFP32_02605).
  L-Leucine <=> 4-Methyl-2-oxopentanoate. L-Leucine + 2-Oxoglutarate <=> 4-Methyl-2-oxopentanoate + L-Glutamate (R01090, EC 2.6.1.42). Catalysed by branched-chain amino acid aminotransferase: AAFP32_11110.
  Butanoyl-CoA <=> Crotonoyl-CoA. Butanoyl-CoA + FAD <=> FADH2 + Crotonoyl-CoA (R01175, EC 1.3.3.6, 1.3.8.7). Catalysed by acyl-CoA oxidase: AAFP32_08460; acyl-CoA dehydrogenase: AAFP32_02035, AAFP32_02160, AAFP32_02165, AAFP32_05460, AAFP32_10560.
  alpha-D-Glucose <=> beta-D-Glucose (R01602, EC 5.1.3.3). Catalysed by aldose 1-epimerase: AAFP32_10985.
  beta-D-Glucose <=> beta-D-Glucose 6-phosphate. Polyphosphate + beta-D-Glucose <=> Polyphosphate + beta-D-Glucose 6-phosphate (R02187, EC 2.7.1.63). Catalysed by polyphosphate glucokinase: ppgK (AAFP32_07950).
  Apo-[acyl-carrier protein] <=> Acyl-carrier protein. CoA + Apo-[acyl-carrier protein] <=> Adenosine 3',5'-bisphosphate + Acyl-carrier protein (R01625, EC 2.7.8.7). Catalysed by holo-[acyl-carrier protein] synthase: AAFP32_12355.
  (S)-3-Hydroxybutanoyl-CoA <=> Acetoacetyl-CoA. (S)-3-Hydroxybutanoyl-CoA + NAD+ <=> Acetoacetyl-CoA + NADH + H+ (R01975, EC 1.1.1.35). Catalysed by 3-hydroxyacyl-CoA dehydrogenase / enoyl-CoA hydratase / 3-hydroxybutyryl-CoA epimerase: AAFP32_03870.
  alpha-D-Glucose <=> alpha-D-Glucose 6-phosphate. Polyphosphate + alpha-D-Glucose <=> Polyphosphate + alpha-D-Glucose 6-phosphate (R02189, EC 2.7.1.63). Catalysed by polyphosphate glucokinase: ppgK.
  N-Acetylornithine <=> N-Acetyl-L-glutamate 5-semialdehyde. N-Acetylornithine + 2-Oxoglutarate <=> N-Acetyl-L-glutamate 5-semialdehyde + L-Glutamate (R02283, EC 2.6.1.11). Catalysed by acetylornithine/N-succinyldiaminopimelate aminotransferase: AAFP32_10070.
  Prunasin <=> Mandelonitrile. Prunasin + H2O <=> Mandelonitrile + D-Glucose (R02558, EC 3.2.1.21). Catalysed by beta-glucosidase: AAFP32_07580.
  (R,R)-Butane-2,3-diol <=> (R)-Acetoin. (R,R)-Butane-2,3-diol + NAD+ <=> (R)-Acetoin + NADH + H+ (R02946, EC 1.1.1.4). Catalysed by (R,R)-butanediol dehydrogenase / meso-butanediol dehydrogenase / diacetyl reductase: AAFP32_05545; meso-butanediol dehydrogenase / (S,S)-butanediol dehydrogenase / diacetyl reductase: AAFP32_00615.
  Prunasin <=> Amygdalin. Prunasin + D-Glucose <=> Amygdalin + H2O (R02985, EC 3.2.1.21). Catalysed by beta-glucosidase: AAFP32_07580.
  (S)-3-Hydroxybutanoyl-CoA <=> Crotonoyl-CoA. (S)-3-Hydroxybutanoyl-CoA <=> Crotonoyl-CoA + H2O (R03026, EC 4.2.1.17). Catalysed by enoyl-CoA hydratase: AAFP32_05020; 3-hydroxyacyl-CoA dehydrogenase / enoyl-CoA hydratase / 3-hydroxybutyryl-CoA epimerase: AAFP32_03870.
  (S)-2-Methylbutanoyl-CoA <=> 2-Methylbut-2-enoyl-CoA. (S)-2-Methylbutanoyl-CoA + Acceptor <=> 2-Methylbut-2-enoyl-CoA + Reduced acceptor (R03172, EC 1.3.8.5, 1.3.8.7). Catalysed by acyl-CoA dehydrogenase: AAFP32_02035, AAFP32_02160, AAFP32_02165, AAFP32_05460, AAFP32_10560; short-chain 2-methylacyl-CoA dehydrogenase: AAFP32_03895.
  Links (S)-2-Methylbutanoyl-CoA and CoA. (S)-2-Methylbutanoyl-CoA + Enzyme N6-(dihydrolipoyl)lysine <=> CoA + [Dihydrolipoyllysine-residue (2-methylpropanoyl)transferase] S-(2-methylbutanoyl)dihydrolipoyllysine (R03174, EC 2.3.1.168). Catalysed by 2-oxoisovalerate dehydrogenase E2 component (dihydrolipoyl transacylase): AAFP32_00190, AAFP32_15610.
  (S,S)-Butane-2,3-diol <=> (S)-Acetoin. (S,S)-Butane-2,3-diol + NAD+ <=> (S)-Acetoin + NADH + H+ (R03707, EC 1.1.1.76). Catalysed by meso-butanediol dehydrogenase / (S,S)-butanediol dehydrogenase / diacetyl reductase: AAFP32_00615.
  5-Phosphoribosylamine <=> 5'-Phosphoribosylglycinamide. ATP + 5-Phosphoribosylamine + Glycine <=> ADP + Orthophosphate + 5'-Phosphoribosylglycinamide (R04144, EC 6.3.4.13). Catalysed by phosphoribosylamine---glycine ligase: purD (AAFP32_02575).
  5'-Phosphoribosylglycinamide <=> 5'-Phosphoribosyl-N-formylglycinamide. 10-Formyltetrahydrofolate + 5'-Phosphoribosylglycinamide <=> Tetrahydrofolate + 5'-Phosphoribosyl-N-formylglycinamide (R04325, EC 2.1.2.2). Catalysed by phosphoribosylglycinamide formyltransferase 1: purN (AAFP32_05155).
  5'-Phosphoribosyl-N-formylglycinamide <=> 2-(Formamido)-N1-(5'-phosphoribosyl)acetamidine. ATP + 5'-Phosphoribosyl-N-formylglycinamide + L-Glutamine + H2O <=> ADP + Orthophosphate + 2-(Formamido)-N1-(5'-phosphoribosyl)acetamidine + L-Glutamate (R04463, EC 6.3.5.3). Catalysed by phosphoribosylformylglycinamidine synthase subunit PurS: purS (AAFP32_02535); phosphoribosylformylglycinamidine synthase subunit PurQ / glutaminase: purQ; phosphoribosylformylglycinamidine synthase subunit PurL: purL (AAFP32_02465).
  2-(Formamido)-N1-(5'-phosphoribosyl)acetamidine <=> Aminoimidazole ribotide. ATP + 2-(Formamido)-N1-(5'-phosphoribosyl)acetamidine <=> ADP + Orthophosphate + Aminoimidazole ribotide (R04208, EC 6.3.3.1). Catalysed by phosphoribosylformylglycinamidine cyclo-ligase: purM (AAFP32_02610).
  Aminoimidazole ribotide <=> 5-Carboxyamino-1-(5-phospho-D-ribosyl)imidazole. ATP + Aminoimidazole ribotide + HCO3- <=> ADP + Orthophosphate + 5-Carboxyamino-1-(5-phospho-D-ribosyl)imidazole (R07404, EC 6.3.4.18). Catalysed by 5-(carboxyamino)imidazole ribonucleotide synthase: AAFP32_05960.
  5-Carboxyamino-1-(5-phospho-D-ribosyl)imidazole <=> 1-(5-Phospho-D-ribosyl)-5-amino-4-imidazolecarboxylate (R07405, EC 5.4.99.18). Catalysed by 5-(carboxyamino)imidazole ribonucleotide mutase: purE (AAFP32_05965).
  1-(5'-Phosphoribosyl)-5-amino-4-(N-succinocarboxamide)-imidazole <=> 1-(5'-Phosphoribosyl)-5-amino-4-imidazolecarboxamide. 1-(5'-Phosphoribosyl)-5-amino-4-(N-succinocarboxamide)-imidazole <=> Fumarate + 1-(5'-Phosphoribosyl)-5-amino-4-imidazolecarboxamide (R04559, EC 4.3.2.2). Catalysed by adenylosuccinate lyase: purB (AAFP32_15640).
  1-(5'-Phosphoribosyl)-5-amino-4-imidazolecarboxamide <=> 1-(5'-Phosphoribosyl)-5-formamido-4-imidazolecarboxamide. 10-Formyltetrahydrofolate + 1-(5'-Phosphoribosyl)-5-amino-4-imidazolecarboxamide <=> Tetrahydrofolate + 1-(5'-Phosphoribosyl)-5-formamido-4-imidazolecarboxamide (R04560, EC 2.1.2.3). Catalysed by phosphoribosylaminoimidazolecarboxamide formyltransferase / IMP cyclohydrolase: purH.
  (2S,3S)-3-Hydroxy-2-methylbutanoyl-CoA <=> 2-Methylacetoacetyl-CoA. (2S,3S)-3-Hydroxy-2-methylbutanoyl-CoA + NAD+ <=> 2-Methylacetoacetyl-CoA + NADH + H+ (R04203, EC 1.1.1.35). Catalysed by 3-hydroxyacyl-CoA dehydrogenase / enoyl-CoA hydratase / 3-hydroxybutyryl-CoA epimerase: AAFP32_03870.
  (2S,3S)-3-Hydroxy-2-methylbutanoyl-CoA <=> 2-Methylbut-2-enoyl-CoA. (2S,3S)-3-Hydroxy-2-methylbutanoyl-CoA <=> 2-Methylbut-2-enoyl-CoA + H2O (R04204, EC 4.2.1.17). Catalysed by enoyl-CoA hydratase: AAFP32_05020; 3-hydroxyacyl-CoA dehydrogenase / enoyl-CoA hydratase / 3-hydroxybutyryl-CoA epimerase: AAFP32_03870.
  2-Octaprenyl-6-methoxy-1,4-benzoquinone <=> 2-Octaprenyl-3-methyl-6-methoxy-1,4-benzoquinone. 2-Octaprenyl-6-methoxy-1,4-benzoquinone + S-Adenosyl-L-methionine <=> 2-Octaprenyl-3-methyl-6-methoxy-1,4-benzoquinone + S-Adenosyl-L-homocysteine (R04990). Catalysed by demethylmenaquinone methyltransferase / 2-methoxy-6-polyprenyl-1,4-benzoquinol methylase: AAFP32_04420.
  meso-2,3-Butanediol <=> (S)-Acetoin. meso-2,3-Butanediol + NAD+ <=> (S)-Acetoin + NADH + H+ (R10504, EC 1.1.1.-). Catalysed by (R,R)-butanediol dehydrogenase / meso-butanediol dehydrogenase / diacetyl reductase: AAFP32_05545.
  meso-2,3-Butanediol <=> (R)-Acetoin. meso-2,3-Butanediol + NAD+ <=> (R)-Acetoin + NADH + H+ (R10505, EC 1.1.1.-). Catalysed by meso-butanediol dehydrogenase / (S,S)-butanediol dehydrogenase / diacetyl reductase: AAFP32_00615.
  Very-long-chain acyl-CoA <=> Very-long-chain alpha-carboxyacyl-CoA. ATP + Very-long-chain acyl-CoA + HCO3- <=> ADP + Orthophosphate + Very-long-chain alpha-carboxyacyl-CoA (R13256, EC 6.4.1.-). Catalysed by acetyl-CoA/propionyl-CoA/long-chain acyl-CoA carboxylase, biotin carboxylase, biotin carboxyl carrier protein: AAFP32_06195, AAFP32_11510; propionyl-CoA/long-chain acyl-CoA carboxylase carboxyl transferase subunit: AAFP32_05915.
  Links Very-long-chain acyl-[acyl-carrier protein] and Very-long-chain trans-2-enoyl-[acyl-carrier protein]. Very-long-chain acyl-[acyl-carrier protein] + NAD+ <=> Very-long-chain trans-2-enoyl-[acyl-carrier protein] + NADH + H+ (R13265, EC 1.3.1.118). Catalysed by meromycolic acid enoyl-[acyl-carrier protein] reductase: fabI.
  UDP-glucose <=> D-Glucose 1-phosphate. UTP + D-Glucose 1-phosphate <=> Diphosphate + UDP-glucose (R00289, EC 2.7.7.9). Catalysed by UTP--glucose-1-phosphate uridylyltransferase: galU (AAFP32_01715), galU (AAFP32_13550).
  D-Fructose <=> D-Fructose 6-phosphate. ATP + D-Fructose <=> ADP + D-Fructose 6-phosphate (R00760, EC 2.7.1.4). Catalysed by fructokinase: AAFP32_06425.
  UDP-glucose <=> alpha,alpha'-Trehalose 6-phosphate. UDP-glucose + alpha-D-Glucose 6-phosphate <=> UDP + alpha,alpha'-Trehalose 6-phosphate (R02737, EC 2.4.1.15). Catalysed by trehalose 6-phosphate synthase: AAFP32_13070, AAFP32_13850.
  alpha,alpha'-Trehalose 6-phosphate <=> alpha,alpha-Trehalose. alpha,alpha'-Trehalose 6-phosphate + H2O <=> alpha,alpha-Trehalose + Orthophosphate (R02778, EC 3.1.3.12). Catalysed by trehalose 6-phosphate phosphatase: AAFP32_13855.
  (S)-3-Methyl-2-oxopentanoic acid + Enzyme N6-(lipoyl)lysine <=> [Dihydrolipoyllysine-residue (2-methylpropanoyl)transferase] S-(2-methylbutanoyl)dihydrolipoyllysine + CO2 (R04225, EC 1.2.4.4). Catalysed by 2-oxoisovalerate dehydrogenase E1 component subunit alpha: pdhA (AAFP32_00200), pdhA (AAFP32_15620); 2-oxoisovalerate dehydrogenase E1 component subunit beta: AAFP32_00195, AAFP32_15615.
  Enzyme N6-(dihydrolipoyl)lysine + NAD+ <=> Enzyme N6-(lipoyl)lysine + NADH + H+ (R07618, EC 1.8.1.4). Catalysed by dihydrolipoyl dehydrogenase: lpdA.
  Long-chain acyl-[acyl-carrier protein] + NAD+ <=> Long-chain trans-2-enoyl-[acyl-carrier protein] + NADH + H+ (R13261, EC 1.3.1.118). Catalysed by meromycolic acid enoyl-[acyl-carrier protein] reductase: fabI.

Other genes on the map:
  AAFP32_14475: C45 family peptidase [K19200]

Modules complete in this genome:
  Valine/isoleucine biosynthesis, pyruvate => valine / 2-oxobutanoate => isoleucine (M00019)
  Cysteine biosynthesis, serine => cysteine (M00021)
  C10-C20 isoprenoid biosynthesis, bacteria (M00364)
  C10-C20 isoprenoid biosynthesis, archaea (M00365)
  Histidine biosynthesis, PRPP => histidine (M00026)
  Glyoxylate cycle (M00012)
  Threonine biosynthesis, aspartate => homoserine => threonine (M00018)
  C5 isoprenoid biosynthesis, non-mevalonate pathway (M00096)
  Leucine biosynthesis, 2-oxoisovalerate => 2-oxoisocaproate (M00432)
